One subsystem of EMBL GEMs Leuconostoc lactis WiKim40, a genome-scale metabolic model of Leuconostoc lactis WiKim40: 5 reactions and 4 genes.
The model file names no subsystems; reactions are grouped by the subsystem or pathway that their identifiers have in BiGG, VMH, KEGG or MetaCyc, so a group may be only a fragment of its pathway.

1. Murein polymerizing transglycosylase
   2 Undecaprenyl-diphospho-N-acetylmuramoyl-(N-acetylglucosamine)-L-ala-D-glu-meso-2,6-diaminopimeloyl-D-ala-D-ala [cytosol] -> 2 H+ [cytosol] + 2 Undecaprenyl diphosphate [cytosol] + Two linked disacharide pentapeptide murein units (uncrosslinked, middle of chain) [periplasm]
   Genes: WP_068852451.1 or WP_068852986.1

2. Murein crosslinking transpeptidase 1A:(A2pm->D-ala) (periplasm)
   Two linked disacharide pentapeptide murein units (uncrosslinked, middle of chain) -> D-Alanine + Two disacharide linked murein units, pentapeptide crosslinked tetrapeptide (A2pm->D-ala) (middle of chain)  (periplasm)
   Genes: WP_068850866.1

3. Murein D,D-carboxypeptidase (murein5px4p) (periplasm), EC 3.4.16.4
   H2O + Two disacharide linked murein units, pentapeptide crosslinked tetrapeptide (A2pm->D-ala) (middle of chain) -> D-Alanine + Two disacharide linked murein units, tetrapeptide corsslinked tetrapeptide (A2pm->D-ala) (middle of chain)  (periplasm)
   Genes: WP_068850412.1

4. Murein L,D-carboxypeptidase (murein5p5p) (periplasm), EC 3.4.17.13
   H2O + Two linked disacharide pentapeptide murein units (uncrosslinked, middle of chain) -> D-Alanyl-D-alanine + Two linked disacharide pentapeptide and tripeptide murein units (uncrosslinked, middle of chain)  (periplasm)

5. Murein D,D-carboxypeptidase (murein5p3p) (periplasm), EC 3.4.16.4
   H2O + Two linked disacharide pentapeptide and tripeptide murein units (uncrosslinked, middle of chain) -> D-Alanine + Two linked disacharide tetrapeptide and tripeptide murein units (uncrosslinked, middle of chain)  (periplasm)
   Genes: WP_068850412.1

Genes: WP_068850866.1, WP_068850412.1, WP_068852451.1, WP_068852986.1

Subsystem: Murein Biosynthesis